671223.3 (emmamglass/ProbioticsAndWomensHealth): alpha-Linolenic acid metabolism
Organism: Cutibacterium modestum
3 reactions and 1 gene.
The model file names no subsystems; reactions are grouped by the subsystem or pathway that their identifiers have in BiGG, VMH, KEGG or MetaCyc, so a group may be only a fragment of its pathway.
Gene identifiers with a prefix, such as cdo:CDOO_09020, appear to be sequence matches in KEGG and can belong to other species.

1. rxn07686 (rxn07686_c), EC 1.3.3.6
   OPC4-CoA + FAD <-> trans-2-Enoyl-OPC4-CoA + FADH2  (cytosol)
   Genes: cdo:CDOO_09020

2. rxn07678 (rxn07678_c), EC 1.3.3.6
   OPC8-CoA + FAD <-> trans-2-Enoyl-OPC8-CoA + FADH2  (cytosol)
   Genes: cdo:CDOO_09020

3. rxn07682 (rxn07682_c), EC 1.3.3.6
   OPC6-CoA + FAD <-> trans-2-Enoyl-OPC6-CoA + FADH2  (cytosol)
   Genes: cdo:CDOO_09020